# Cardiolipin Biosynthesis CL(22:5(7Z,10Z,13Z,16Z,19Z)/18:1(9Z)/22:5(7Z,10Z,13Z,16Z,19Z)/20:4(5Z,8Z,11Z,14Z)) (SMP0095562, PW096583)

Organism: Rattus norvegicus
Category: Metabolic

## Summary
Cardiolipin (CL) is an important component of the inner mitochondrial membrane where it constitutes about 20% of the total lipid composition. It is essential for the optimal function of numerous enzymes that are involved in mitochondrial energy metabolism (Wikipedia). Cardiolipin biosynthesis occurs mainly in the mitochondria, but there also exists an alternative synthesis route for CDP-diacylglycerol that takes place in the endoplasmic reticulum. This second route may supplement this pathway. All membrane-localized enzymes are coloured dark green in the image. First, dihydroxyacetone phosphate (or glycerone phosphate) from glycolysis is used by the cytosolic enzyme glycerol-3-phosphate dehydrogenase [NAD(+)] to synthesize sn-glycerol 3-phosphate. Second, the mitochondrial outer membrane enzyme glycerol-3-phosphate acyltransferase esterifies an acyl-group to the sn-1 position of sn-glycerol 3-phosphate to form 1-acyl-sn-glycerol 3-phosphate (lysophosphatidic acid or LPA). Third, the enzyme 1-acyl-sn-glycerol-3-phosphate acyltransferase converts LPA into phosphatidic acid (PA or 1,2-diacyl-sn-glycerol 3-phosphate) by esterifying an acyl-group to the sn-2 position of the glycerol backbone. PA is then transferred to the inner mitochondrial membrane to continue cardiolipin synthesis. Fourth, magnesium-dependent phosphatidate cytidylyltransferase catalyzes the conversion of PA into CDP-diacylglycerol. Fifth, CDP-diacylglycerol--glycerol-3-phosphate 3-phosphatidyltransferase synthesizes phosphatidylglycerophosphate (PGP). Sixth, phosphatidylglycerophosphatase and protein-tyrosine phosphatase dephosphorylates PGP to form phosphatidylglycerol (PG). Last, cardiolipin synthase catalyzes the synthesis of cardiolipin by transferring a phosphatidyl group from a second CDP-diacylglycerol to PG. It requires a divalent metal cation cofactor.

## Reactions and transport
1. NADH + Dihydroxyacetone phosphate + Hydrogen Ion => NAD + Glycerol 3-phosphate; catalyst: Glycerol-3-phosphate dehydrogenase [NAD(+)], cytoplasmic (Gpd1l)
2. Clupanodonoyl-CoA + Glycerol 3-phosphate => Coenzyme A + LPA(22:5(7Z,10Z,13Z,16Z,19Z)/0:0); catalyst: Glycerol-3-phosphate acyltransferase 2, mitochondrial (Gpat2)
3. Oleoyl-CoA + LPA(22:5(7Z,10Z,13Z,16Z,19Z)/0:0) => Coenzyme A + PA(22:5(7Z,10Z,13Z,16Z,19Z)/18:1(9Z)); catalyst: 1-acylglycerol-3-phosphate O-acyltransferase 1
4. Transport: PA(22:5(7Z,10Z,13Z,16Z,19Z)/18:1(9Z)) [Mitochondrial Outer Membrane] => PA(22:5(7Z,10Z,13Z,16Z,19Z)/18:1(9Z)) [Mitochondrial Inner Membrane]
5. PA(22:5(7Z,10Z,13Z,16Z,19Z)/18:1(9Z)) + Cytidine triphosphate => CDP-DG(22:5(7Z,10Z,13Z,16Z,19Z)/18:1(9Z)) + Pyrophosphate; catalyst: Phosphatidate cytidylyltransferase (Cds2); EC 2.7.7.41
6. CDP-DG(22:5(7Z,10Z,13Z,16Z,19Z)/18:1(9Z)) + Glycerol 3-phosphate => Cytidine monophosphate + PGP(22:5(7Z,10Z,13Z,16Z,19Z)/18:1(9Z)); catalyst: CDP-diacylglycerol--glycerol-3-phosphate 3-phosphatidyltransferase (Pgs1); EC 2.7.8.5
7. Water + PGP(22:5(7Z,10Z,13Z,16Z,19Z)/18:1(9Z)) => PG(22:5(7Z,10Z,13Z,16Z,19Z)/18:1(9Z)) + Phosphate; catalyst: Phosphatidylglycerophosphatase and protein-tyrosine phosphatase 1 (Ptpmt1)
8. CDP-DG(22:5(7Z,10Z,13Z,16Z,19Z)/20:4(5Z,8Z,11Z,14Z)) + PG(22:5(7Z,10Z,13Z,16Z,19Z)/18:1(9Z)) => Cytidine monophosphate + CL(22:5(7Z,10Z,13Z,16Z,19Z)/18:1(9Z)/22:5(7Z,10Z,13Z,16Z,19Z)/20:4(5Z,8Z,11Z,14Z)); catalyst: Cardiolipin synthase (CMP-forming) (Crls1)

## Linked pathways
Glycolysis via Dihydroxyacetone phosphate

## Proteins
Phosphatidate cytidylyltransferase (Cds2, G3V8W2); Phosphatidylglycerophosphatase and protein-tyrosine phosphatase 1 (Ptpmt1, G3V7B6); CDP-diacylglycerol--glycerol-3-phosphate 3-phosphatidyltransferase (Pgs1, D4A5W8); Cardiolipin synthase (CMP-forming) (Crls1, Q5U2V5); Glycerol-3-phosphate dehydrogenase [NAD(+)] (Gpd1l, D3ZAP9); Glycerol-3-phosphate acyltransferase 2, mitochondrial (Gpat2, D3ZI76); 1-acylglycerol-3-phosphate O-acyltransferase 1

## Metabolites
CDP-DG(22:5(7Z,10Z,13Z,16Z,19Z)/18:1(9Z)); CDP-DG(22:5(7Z,10Z,13Z,16Z,19Z)/20:4(5Z,8Z,11Z,14Z)); CL(22:5(7Z,10Z,13Z,16Z,19Z)/18:1(9Z)/22:5(7Z,10Z,13Z,16Z,19Z)/20:4(5Z,8Z,11Z,14Z)); Clupanodonoyl-CoA; Coenzyme A; Cytidine monophosphate; Cytidine triphosphate; Dihydroxyacetone phosphate; Glycerol 3-phosphate; Hydrogen Ion; LPA(22:5(7Z,10Z,13Z,16Z,19Z)/0:0); NAD; NADH; Oleoyl-CoA; PA(22:5(7Z,10Z,13Z,16Z,19Z)/18:1(9Z)); PG(22:5(7Z,10Z,13Z,16Z,19Z)/18:1(9Z)); PGP(22:5(7Z,10Z,13Z,16Z,19Z)/18:1(9Z)); Phosphate; Pyrophosphate; Water